Organism: Bos taurus
Category: Metabolite Pathway / Metabolic
Propagated by homology from SMP0017709

Summary
A triglyceride (TG, triacylglycerol, TAG, or triacylglyceride) is an ester derived from glycerol and three fatty acids. Triglycerides are the main constituents of body fat in humans and other animals, as well as vegetable fat. They are also present in the blood to enable the bidirectional transference of adipose fat and blood glucose from the liver, and are a major component of human skin oils. (Wikipedia) De novo biosynthesis of triglycerides is also known as the phosphatidic acid pathway, and it is mainly associated with the liver and adipose tissue. All membrane-localized enzymes are coloured dark green in the image. First, dihydroxyacetone phosphate (or glycerone phosphate) from glycolysis is used by the cytosolic enzyme glycerol-3-phosphate dehydrogenase [NAD(+)] to synthesize sn-glycerol 3-phosphate. Second, the mitochondrial outer membrane enzyme glycerol-3-phosphate acyltransferase esterifies an acyl-group to the sn-1 position of sn-glycerol 3-phosphate to form 1-acyl-sn-glycerol 3-phosphate (lysophosphatidic acid or LPA). The next three steps are localized to the endoplasmic reticulum membrane. The enzyme 1-acyl-sn-glycerol-3-phosphate acyltransferase converts LPA into phosphatidic acid (1,2-diacyl-sn-glycerol 3-phosphate) by esterifying an acyl-group to the sn-2 position of the glycerol backbone. Next, magnesium-dependent phosphatidate phosphatase catalyzes the conversion of phosphatidic acid into diacylglycerol. Last, the enzyme diacylglycerol O-acyltransferase synthesizes triacylglycerol from diacylglycerol and a fatty acyl-CoA.

Reactions among these elements
1. Dihydroxyacetone phosphate + NADH => Glycerol 3-phosphate + NAD; catalysed by Glycerol-3-phosphate dehydrogenase [NAD(+)], cytoplasmic (GPD1)
2. LysoPA(16:0/0:0) + Eicosanoyl-CoA => Coenzyme A + PA(16:0/20:0); catalysed by 1-Acyl-sn-glycerol-3-phosphate acyltransferase (AGPAT1)
3. PA(16:0/20:0) + Water => DG(16:0/20:0/0:0) + Phosphate; catalysed by Phosphatidate phosphatase
4. DG(16:0/20:0/0:0) + Stearidonoyl-CoA => TG(16:0/20:0/18:4(6Z,9Z,12Z,15Z)) + Coenzyme A; catalysed by Diacylglycerol O-acyltransferase

Proteins
Glycerol-3-phosphate dehydrogenase [NAD(+)], cytoplasmic (GPD1, Q5EA88)

Metabolites
Coenzyme A; DG(16:0/20:0/0:0); Dihydroxyacetone phosphate; Eicosanoyl-CoA; Glycerol 3-phosphate; Hydrogen Ion; LysoPA(16:0/0:0); NAD; NADH; PA(16:0/20:0); Phosphate; Stearidonoyl-CoA; TG(16:0/20:0/18:4(6Z,9Z,12Z,15Z)); Water

References
PMID 16305752, PMID 16276094, PMID 11860120, PMID 19393038, PMID 11827942, PMID 12077321

Pathway: De Novo Triacylglycerol Biosynthesis TG(16:0/20:0/18:4(6Z,9Z,12Z,15Z)) (SMP0151849)